irreversible_cochliobolus_maize_leaf_community (niazchebuet/mazie_CH), a genome-scale metabolic model of an organism or community that the file does not name: subsystems with one or two reactions (part 3 of 4)
The model file names no subsystems; reactions are grouped by the subsystem or pathway that their identifiers have in BiGG, VMH, KEGG or MetaCyc, so a group may be only a fragment of its pathway.

1. R08835
   Betalamic Acid + Dopamine -> Miraxanthin-V + H2O  (d)
Subsystem: Betalain biosynthesis

1. acetyl-CoA (3Z)-hex-3-en-1-ol acetyltransferase
   Acetyl-CoA + 3-Hexenol -> (Z)-3-Hexen-1-Ol Acetate + CoA  (compartment p)
2. acetyl-CoA (3Z)-hex-3-en-1-ol acetyltransferase
   Acetyl-CoA + 3-Hexenol -> (Z)-3-Hexen-1-Ol Acetate + CoA  (q)
Subsystem: traumatin and (Z)-3-hexen-1-yl acetate biosynthesis

1. sedoheptulose-7-phosphate D-glyceraldehyde-3-phosphate glycolaldehydetransferase|sedoheptulose-7-phosphate D-glyceraldehyde-3-phosphate glycolaldehydetransferase (fwd)
   Aminofructose 6-Phosphate + D-Ribose 5-Phosphate -> Iminoerythrose 4-Phosphate + D-Sedoheptulose-7-P  (compartment p)
   Genes: GRMZM2G033208 or GRMZM2G010494
2. sedoheptulose-7-phosphate D-glyceraldehyde-3-phosphate glycolaldehydetransferase|sedoheptulose-7-phosphate D-glyceraldehyde-3-phosphate glycolaldehydetransferase (rev)
   Iminoerythrose 4-Phosphate + D-Sedoheptulose-7-P -> Aminofructose 6-Phosphate + D-Ribose 5-Phosphate  (compartment p)
   Genes: GRMZM2G033208 or GRMZM2G010494
Subsystem: Biosynthesis of ansamycins

1. (fwd)
   2 ATP + HCO3 + Ammonia -> Orthophosphate + 2 ADP + Carbamoyl Phosphate  (compartment p)
   Genes: GRMZM2G061990 or GRMZM2G700683 or GRMZM2G061990 or GRMZM2G029573 or GRMZM2G700683 or GRMZM2G029573
2. (rev)
   Orthophosphate + 2 ADP + Carbamoyl Phosphate -> 2 ATP + HCO3 + Ammonia  (compartment p)
   Genes: GRMZM2G061990 or GRMZM2G700683 or GRMZM2G061990 or GRMZM2G029573 or GRMZM2G700683 or GRMZM2G029573
Subsystem: UREA CYCLE

1. (fwd)
   2-Hydroxyglutarate + NAD -> NADH + H+ + 2-Ketoglutarate  (q)
   Genes: GRMZM2G334941 or GRMZM2G009323
2. (rev)
   NADH + H+ + 2-Ketoglutarate -> 2-Hydroxyglutarate + NAD  (q)
   Genes: GRMZM2G334941 or GRMZM2G009323
Subsystem: L-glutamate degradation V (via hydroxyglutarate)

1. 5-exo-hydroxycamphor NAD+ oxidoreductase (fwd)
   (+)-Exo-5-Hydroxycamphor + NAD -> (+)-Bornane-2,5-Dione + NADH + H+  (q)
   Genes: GRMZM2G070279 or GRMZM2G002304 or GRMZM2G070279 or GRMZM2G344911 or GRMZM2G070279 or GRMZM2G445384 or GRMZM2G070279 or GRMZM2G018251 or GRMZM2G070279 or GRMZM2G316789 or GRMZM2G070279 or GRMZM2G374313 or GRMZM2G070279 or GRMZM2G097981 or GRMZM2G070279 or GRMZM2G000586 or GRMZM2G070279 or GRMZM2G403313 or GRMZM2G070279 or GRMZM2G152258 or GRMZM2G070279 or GRMZM2G358051 or GRMZM2G070279 or GRMZM2G135277 or GRMZM2G070279 or GRMZM2G118183 or GRMZM2G070279 or GRMZM2G416110 or GRMZM2G070279 or GRMZM2G099696 or GRMZM2G070279 or GRMZM2G025243 or GRMZM2G070279 or GRMZM2G059361 or GRMZM2G070279 or GRMZM5G853065 or GRMZM2G070279 or GRMZM2G141256 or GRMZM2G070279 or GRMZM2G128577 or GRMZM2G070279 or GRMZM2G308351 or GRMZM2G070279 or GRMZM2G109743 or GRMZM2G070279 or GRMZM2G053958 or GRMZM2G070279 or GRMZM2G147191 or GRMZM2G070279 or GRMZM2G076981 or GRMZM2G070279 or GRMZM2G006119 or GRMZM2G070279 or GRMZM2G025885 or GRMZM2G070279 or GRMZM2G018037 or GRMZM2G070279 or GRMZM2G041694 or GRMZM2G070279 or sca1 or GRMZM2G070279 or gpm720 or GRMZM2G070279 or GRMZM2G043602 or GRMZM2G070279 or GRMZM2G128146 or GRMZM2G070279 or gl8 or GRMZM2G070279 or fdh1 or GRMZM2G070279 or adh2 or GRMZM2G070279 or GRMZM2G047800 or GRMZM2G070279 or GRMZM2G087323 or GRMZM2G070279 or GRMZM2G149272 or GRMZM2G070279 or GRMZM2G005107 or GRMZM2G070279 or GRMZM2G065171 or GRMZM2G070279 or GRMZM2G108338 or GRMZM2G070279 or GRMZM2G351023 or GRMZM2G070279 or GRMZM2G069523 or GRMZM2G070279 or GRMZM2G003692 or GRMZM2G070279 or GRMZM2G308463 or GRMZM2G070279 or GRMZM2G066840 or GRMZM2G070279 or GRMZM2G154007 or GRMZM2G070279 or GRMZM2G397055 or GRMZM2G070279 or GRMZM2G141799 or GRMZM2G070279 or ts2 or GRMZM2G070279 or GRMZM2G464885 or GRMZM2G070279 or GRMZM2G152981 or GRMZM2G070279 or GRMZM2G152975 or GRMZM2G070279 or GRMZM2G115442 or GRMZM2G070279 or adh1 or GRMZM2G070279 or GRMZM2G156739 or GRMZM2G002304 or GRMZM2G344911 or GRMZM2G002304 or GRMZM2G445384 or GRMZM2G002304 or GRMZM2G018251 or GRMZM2G002304 or GRMZM2G316789 or GRMZM2G002304 or GRMZM2G374313 or GRMZM2G002304 or GRMZM2G097981 or GRMZM2G002304 or GRMZM2G000586 or GRMZM2G002304 or GRMZM2G403313 or GRMZM2G002304 or GRMZM2G152258 or GRMZM2G002304 or GRMZM2G358051 or GRMZM2G002304 or GRMZM2G135277 or GRMZM2G002304 or GRMZM2G118183 or GRMZM2G002304 or GRMZM2G416110 or GRMZM2G002304 or GRMZM2G099696 or GRMZM2G002304 or GRMZM2G025243 or GRMZM2G002304 or GRMZM2G059361 or GRMZM2G002304 or GRMZM5G853065 or GRMZM2G002304 or GRMZM2G141256 or GRMZM2G002304 or GRMZM2G128577 or GRMZM2G002304 or GRMZM2G308351 or GRMZM2G002304 or GRMZM2G109743 or GRMZM2G002304 or GRMZM2G053958 or GRMZM2G002304 or GRMZM2G147191 or GRMZM2G002304 or GRMZM2G076981 or GRMZM2G002304 or GRMZM2G006119 or GRMZM2G002304 or GRMZM2G025885 or GRMZM2G002304 or GRMZM2G018037 or GRMZM2G002304 or GRMZM2G041694 or GRMZM2G002304 or sca1 or GRMZM2G002304 or gpm720 or GRMZM2G002304 or GRMZM2G043602 or GRMZM2G002304 or GRMZM2G128146 or GRMZM2G002304 or gl8 or GRMZM2G002304 or fdh1 or GRMZM2G002304 or adh2 or GRMZM2G002304 or GRMZM2G047800 or GRMZM2G002304 or GRMZM2G087323 or GRMZM2G002304 or GRMZM2G149272 or GRMZM2G002304 or GRMZM2G005107 or GRMZM2G002304 or GRMZM2G065171 or GRMZM2G002304 or GRMZM2G108338 or GRMZM2G002304 or GRMZM2G351023 or GRMZM2G002304 or GRMZM2G069523 or GRMZM2G002304 or GRMZM2G003692 or GRMZM2G002304 or GRMZM2G308463 or GRMZM2G002304 or GRMZM2G066840 or GRMZM2G002304 or GRMZM2G154007 or GRMZM2G002304 or GRMZM2G397055 or GRMZM2G002304 or GRMZM2G141799 or GRMZM2G002304 or ts2 or GRMZM2G002304 or GRMZM2G464885 or GRMZM2G002304 or GRMZM2G152981 or GRMZM2G002304 or GRMZM2G152975 or GRMZM2G002304 or GRMZM2G115442 or GRMZM2G002304 or adh1 or GRMZM2G002304 or GRMZM2G156739 or GRMZM2G344911 or GRMZM2G445384 or GRMZM2G344911 or GRMZM2G018251 or GRMZM2G344911 or GRMZM2G316789 or GRMZM2G344911 or GRMZM2G374313 or GRMZM2G344911 or GRMZM2G097981 or GRMZM2G344911 or GRMZM2G000586 or GRMZM2G344911 or GRMZM2G403313 or GRMZM2G344911 or GRMZM2G152258 or GRMZM2G344911 or GRMZM2G358051 or GRMZM2G344911 or GRMZM2G135277 or GRMZM2G344911 or GRMZM2G118183 or GRMZM2G344911 or GRMZM2G416110 or GRMZM2G344911 or GRMZM2G099696 or GRMZM2G344911 or GRMZM2G025243 or GRMZM2G344911 or GRMZM2G059361 or GRMZM2G344911 or GRMZM5G853065 or GRMZM2G344911 or GRMZM2G141256 or GRMZM2G344911 or GRMZM2G128577 or GRMZM2G344911 or GRMZM2G308351 or GRMZM2G344911 or GRMZM2G109743 or GRMZM2G344911 or GRMZM2G053958 or GRMZM2G344911 or GRMZM2G147191 or GRMZM2G344911 or GRMZM2G076981 or GRMZM2G344911 or GRMZM2G006119 or GRMZM2G344911 or GRMZM2G025885 or GRMZM2G344911 or GRMZM2G018037 or GRMZM2G344911 or GRMZM2G041694 or GRMZM2G344911 or sca1 or GRMZM2G344911 or gpm720 or GRMZM2G344911 or GRMZM2G043602 or GRMZM2G344911 or GRMZM2G128146 or GRMZM2G344911 or gl8 or GRMZM2G344911 or fdh1 or GRMZM2G344911 or adh2 or GRMZM2G344911 or GRMZM2G047800 or GRMZM2G344911 or GRMZM2G087323 or GRMZM2G344911 or GRMZM2G149272 or GRMZM2G344911 or GRMZM2G005107 or GRMZM2G344911 or GRMZM2G065171 or GRMZM2G344911 or GRMZM2G108338 or GRMZM2G344911 or GRMZM2G351023 or GRMZM2G344911 or GRMZM2G069523 or GRMZM2G344911 or GRMZM2G003692 or GRMZM2G344911 or GRMZM2G308463 or GRMZM2G344911 or GRMZM2G066840 or GRMZM2G344911 or GRMZM2G154007 or GRMZM2G344911 or GRMZM2G397055 or GRMZM2G344911 or GRMZM2G141799 or GRMZM2G344911 or ts2 or GRMZM2G344911 or GRMZM2G464885 or GRMZM2G344911 or GRMZM2G152981 or GRMZM2G344911 or GRMZM2G152975 or GRMZM2G344911 or GRMZM2G115442 or GRMZM2G344911 or adh1 or GRMZM2G344911 or GRMZM2G156739 or GRMZM2G445384 or GRMZM2G018251 or GRMZM2G445384 or GRMZM2G316789 or GRMZM2G445384 or GRMZM2G374313 or GRMZM2G445384 or GRMZM2G097981 or GRMZM2G445384 or GRMZM2G000586 or GRMZM2G445384 or GRMZM2G403313 or GRMZM2G445384 or GRMZM2G152258 or GRMZM2G445384 or GRMZM2G358051 or GRMZM2G445384 or GRMZM2G135277 or GRMZM2G445384 or GRMZM2G118183 or GRMZM2G445384 or GRMZM2G416110 or GRMZM2G445384 or GRMZM2G099696 or GRMZM2G445384 or GRMZM2G025243 or GRMZM2G445384 or GRMZM2G059361 or GRMZM2G445384 or GRMZM5G853065 or GRMZM2G445384 or GRMZM2G141256 or GRMZM2G445384 or GRMZM2G128577 or GRMZM2G445384 or GRMZM2G308351 or GRMZM2G445384 or GRMZM2G109743 or GRMZM2G445384 or GRMZM2G053958 or GRMZM2G445384 or GRMZM2G147191 or GRMZM2G445384 or GRMZM2G076981 or GRMZM2G445384 or GRMZM2G006119 or GRMZM2G445384 or GRMZM2G025885 or GRMZM2G445384 or GRMZM2G018037 or GRMZM2G445384 or GRMZM2G041694 or GRMZM2G445384 or sca1 or GRMZM2G445384 or gpm720 or GRMZM2G445384 or GRMZM2G043602 or GRMZM2G445384 or GRMZM2G128146 or GRMZM2G445384 or gl8 or GRMZM2G445384 or fdh1 or GRMZM2G445384 or adh2 or GRMZM2G445384 or GRMZM2G047800 or GRMZM2G445384 or GRMZM2G087323 or GRMZM2G445384 or GRMZM2G149272 or GRMZM2G445384 or GRMZM2G005107 or GRMZM2G445384 or GRMZM2G065171 or GRMZM2G445384 or GRMZM2G108338 or GRMZM2G445384 or GRMZM2G351023 or GRMZM2G445384 or GRMZM2G069523 or GRMZM2G445384 or GRMZM2G003692 or GRMZM2G445384 or GRMZM2G308463 or GRMZM2G445384 or GRMZM2G066840 or GRMZM2G445384 or GRMZM2G154007 or GRMZM2G445384 or GRMZM2G397055 or GRMZM2G445384 or GRMZM2G141799 or GRMZM2G445384 or ts2 or GRMZM2G445384 or GRMZM2G464885 or GRMZM2G445384 or GRMZM2G152981 or GRMZM2G445384 or GRMZM2G152975 or GRMZM2G445384 or GRMZM2G115442 or GRMZM2G445384 or adh1 or GRMZM2G445384 or GRMZM2G156739 or GRMZM2G018251 or GRMZM2G316789 or GRMZM2G018251 or GRMZM2G374313 or GRMZM2G018251 or GRMZM2G097981 or GRMZM2G018251 or GRMZM2G000586 or GRMZM2G018251 or GRMZM2G403313 or GRMZM2G018251 or GRMZM2G152258 or GRMZM2G018251 or GRMZM2G358051 or GRMZM2G018251 or GRMZM2G135277 or GRMZM2G018251 or GRMZM2G118183 or GRMZM2G018251 or GRMZM2G416110 or GRMZM2G018251 or GRMZM2G099696 or GRMZM2G018251 or GRMZM2G025243 or GRMZM2G018251 or GRMZM2G059361 or GRMZM2G018251 or GRMZM5G853065 or GRMZM2G018251 or GRMZM2G141256 or GRMZM2G018251 or GRMZM2G128577 or GRMZM2G018251 or GRMZM2G308351 or GRMZM2G018251 or GRMZM2G109743 or GRMZM2G018251 or GRMZM2G053958 or GRMZM2G018251 or GRMZM2G147191 or GRMZM2G018251 or GRMZM2G076981 or GRMZM2G018251 or GRMZM2G006119 or GRMZM2G018251 or GRMZM2G025885 or GRMZM2G018251 or GRMZM2G018037 or GRMZM2G018251 or GRMZM2G041694 or GRMZM2G018251 or sca1 or GRMZM2G018251 or gpm720 or GRMZM2G018251 or GRMZM2G043602 or GRMZM2G018251 or GRMZM2G128146 or GRMZM2G018251 or gl8 or GRMZM2G018251 or fdh1 or GRMZM2G018251 or adh2 or GRMZM2G018251 or GRMZM2G047800 or GRMZM2G018251 or GRMZM2G087323 or GRMZM2G018251 or GRMZM2G149272 or GRMZM2G018251 or GRMZM2G005107 or GRMZM2G018251 or GRMZM2G065171 or GRMZM2G018251 or GRMZM2G108338 or GRMZM2G018251 or GRMZM2G351023 or GRMZM2G018251 or GRMZM2G069523 or GRMZM2G018251 or GRMZM2G003692 or GRMZM2G018251 or GRMZM2G308463 or GRMZM2G018251 or GRMZM2G066840 or GRMZM2G018251 or GRMZM2G154007 or GRMZM2G018251 or GRMZM2G397055 or GRMZM2G018251 or GRMZM2G141799 or GRMZM2G018251 or ts2 or GRMZM2G018251 or GRMZM2G464885 or GRMZM2G018251 or GRMZM2G152981 or GRMZM2G018251 or GRMZM2G152975 or GRMZM2G018251 or GRMZM2G115442 or GRMZM2G018251 or adh1 or GRMZM2G018251 or GRMZM2G156739 or GRMZM2G316789 or GRMZM2G374313 or GRMZM2G316789 or GRMZM2G097981 or GRMZM2G316789 or GRMZM2G000586 or GRMZM2G316789 or GRMZM2G403313 or GRMZM2G316789 or GRMZM2G152258 or GRMZM2G316789 or GRMZM2G358051 or GRMZM2G316789 or GRMZM2G135277 or GRMZM2G316789 or GRMZM2G118183 or GRMZM2G316789 or GRMZM2G416110 or GRMZM2G316789 or GRMZM2G099696 or GRMZM2G316789 or GRMZM2G025243 or GRMZM2G316789 or GRMZM2G059361 or GRMZM2G316789 or GRMZM5G853065 or GRMZM2G316789 or GRMZM2G141256 or GRMZM2G316789 or GRMZM2G128577 or GRMZM2G316789 or GRMZM2G308351 or GRMZM2G316789 or GRMZM2G109743 or GRMZM2G316789 or GRMZM2G053958 or GRMZM2G316789 or GRMZM2G147191 or GRMZM2G316789 or GRMZM2G076981 or GRMZM2G316789 or GRMZM2G006119 or GRMZM2G316789 or GRMZM2G025885 or GRMZM2G316789 or GRMZM2G018037 or GRMZM2G316789 or GRMZM2G041694 or GRMZM2G316789 or sca1 or GRMZM2G316789 or gpm720 or GRMZM2G316789 or GRMZM2G043602 or GRMZM2G316789 or GRMZM2G128146 or GRMZM2G316789 or gl8 or GRMZM2G316789 or fdh1 or GRMZM2G316789 or adh2 or GRMZM2G316789 or GRMZM2G047800 or GRMZM2G316789 or GRMZM2G087323 or GRMZM2G316789 or GRMZM2G149272 or GRMZM2G316789 or GRMZM2G005107 or GRMZM2G316789 or GRMZM2G065171 or GRMZM2G316789 or GRMZM2G108338 or GRMZM2G316789 or GRMZM2G351023 or GRMZM2G316789 or GRMZM2G069523 or GRMZM2G316789 or GRMZM2G003692 or GRMZM2G316789 or GRMZM2G308463 or GRMZM2G316789 or GRMZM2G066840 or GRMZM2G316789 or GRMZM2G154007 or GRMZM2G316789 or GRMZM2G397055 or GRMZM2G316789 or GRMZM2G141799 or GRMZM2G316789 or ts2 or GRMZM2G316789 or GRMZM2G464885 or GRMZM2G316789 or GRMZM2G152981 or GRMZM2G316789 or GRMZM2G152975 or GRMZM2G316789 or GRMZM2G115442 or GRMZM2G316789 or adh1 or GRMZM2G316789 or GRMZM2G156739 or GRMZM2G374313 or GRMZM2G097981 or GRMZM2G374313 or GRMZM2G000586 or GRMZM2G374313 or GRMZM2G403313 or GRMZM2G374313 or GRMZM2G152258 or GRMZM2G374313 or GRMZM2G358051 or GRMZM2G374313 or GRMZM2G135277 or GRMZM2G374313 or GRMZM2G118183 or GRMZM2G374313 or GRMZM2G416110 or GRMZM2G374313 or GRMZM2G099696 or GRMZM2G374313 or GRMZM2G025243 or GRMZM2G374313 or GRMZM2G059361 or GRMZM2G374313 or GRMZM5G853065 or GRMZM2G374313 or GRMZM2G141256 or GRMZM2G374313 or GRMZM2G128577 or GRMZM2G374313 or GRMZM2G308351 or GRMZM2G374313 or GRMZM2G109743 or GRMZM2G374313 or GRMZM2G053958 or GRMZM2G374313 or GRMZM2G147191 or GRMZM2G374313 or GRMZM2G076981 or GRMZM2G374313 or GRMZM2G006119 or GRMZM2G374313 or GRMZM2G025885 or GRMZM2G374313 or GRMZM2G018037 or GRMZM2G374313 or GRMZM2G041694 or GRMZM2G374313 or sca1 or GRMZM2G374313 or gpm720 or GRMZM2G374313 or GRMZM2G043602 or GRMZM2G374313 or GRMZM2G128146 or GRMZM2G374313 or gl8 or GRMZM2G374313 or fdh1 or GRMZM2G374313 or adh2 or GRMZM2G374313 or GRMZM2G047800 or GRMZM2G374313 or GRMZM2G087323 or GRMZM2G374313 or GRMZM2G149272 or GRMZM2G374313 or GRMZM2G005107 or GRMZM2G374313 or GRMZM2G065171 or GRMZM2G374313 or GRMZM2G108338 or GRMZM2G374313 or GRMZM2G351023 or GRMZM2G374313 or GRMZM2G069523 or GRMZM2G374313 or GRMZM2G003692 or GRMZM2G374313 or GRMZM2G308463 or GRMZM2G374313 or GRMZM2G066840 or GRMZM2G374313 or GRMZM2G154007 or GRMZM2G374313 or GRMZM2G397055 or GRMZM2G374313 or GRMZM2G141799 or GRMZM2G374313 or ts2 or GRMZM2G374313 or GRMZM2G464885 or GRMZM2G374313 or GRMZM2G152981 or GRMZM2G374313 or GRMZM2G152975 or GRMZM2G374313 or GRMZM2G115442 or GRMZM2G374313 or adh1 or GRMZM2G374313 or GRMZM2G156739 or GRMZM2G097981 or GRMZM2G000586 or GRMZM2G097981 or GRMZM2G403313 or GRMZM2G097981 or GRMZM2G152258 or GRMZM2G097981 or GRMZM2G358051 or GRMZM2G097981 or GRMZM2G135277 or GRMZM2G097981 or GRMZM2G118183 or GRMZM2G097981 or GRMZM2G416110 or GRMZM2G097981 or GRMZM2G099696 or GRMZM2G097981 or GRMZM2G025243 or GRMZM2G097981 or GRMZM2G059361 or GRMZM2G097981 or GRMZM5G853065 or GRMZM2G097981 or GRMZM2G141256 or GRMZM2G097981 or GRMZM2G128577 or GRMZM2G097981 or GRMZM2G308351 or GRMZM2G097981 or GRMZM2G109743 or GRMZM2G097981 or GRMZM2G053958 or GRMZM2G097981 or GRMZM2G147191 or GRMZM2G097981 or GRMZM2G076981 or GRMZM2G097981 or GRMZM2G006119 or GRMZM2G097981 or GRMZM2G025885 or GRMZM2G097981 or GRMZM2G018037 or GRMZM2G097981 or GRMZM2G041694 or GRMZM2G097981 or sca1 or GRMZM2G097981 or gpm720 or GRMZM2G097981 or GRMZM2G043602 or GRMZM2G097981 or GRMZM2G128146 or GRMZM2G097981 or gl8 or GRMZM2G097981 or fdh1 or GRMZM2G097981 or adh2 or GRMZM2G097981 or GRMZM2G047800 or GRMZM2G097981 or GRMZM2G087323 or GRMZM2G097981 or GRMZM2G149272 or GRMZM2G097981 or GRMZM2G005107 or GRMZM2G097981 or GRMZM2G065171 or GRMZM2G097981 or GRMZM2G108338 or GRMZM2G097981 or GRMZM2G351023 or GRMZM2G097981 or GRMZM2G069523 or GRMZM2G097981 or GRMZM2G003692 or GRMZM2G097981 or GRMZM2G308463 or GRMZM2G097981 or GRMZM2G066840 or GRMZM2G097981 or GRMZM2G154007 or GRMZM2G097981 or GRMZM2G397055 or GRMZM2G097981 or GRMZM2G141799 or GRMZM2G097981 or ts2 or GRMZM2G097981 or GRMZM2G464885 or GRMZM2G097981 or GRMZM2G152981 or GRMZM2G097981 or GRMZM2G152975 or GRMZM2G097981 or GRMZM2G115442 or GRMZM2G097981 or adh1 or GRMZM2G097981 or GRMZM2G156739 or GRMZM2G000586 or GRMZM2G403313 or GRMZM2G000586 or GRMZM2G152258 or GRMZM2G000586 or GRMZM2G358051 or GRMZM2G000586 or GRMZM2G135277 or GRMZM2G000586 or GRMZM2G118183 or GRMZM2G000586 or GRMZM2G416110 or GRMZM2G000586 or GRMZM2G099696 or GRMZM2G000586 or GRMZM2G025243 or GRMZM2G000586 or GRMZM2G059361 or GRMZM2G000586 or GRMZM5G853065 or GRMZM2G000586 or GRMZM2G141256 or GRMZM2G000586 or GRMZM2G128577 or GRMZM2G000586 or GRMZM2G308351 or GRMZM2G000586 or GRMZM2G109743 or GRMZM2G000586 or GRMZM2G053958 or GRMZM2G000586 or GRMZM2G147191 or GRMZM2G000586 or GRMZM2G076981 or GRMZM2G000586 or GRMZM2G006119 or GRMZM2G000586 or GRMZM2G025885 or GRMZM2G000586 or GRMZM2G018037 or GRMZM2G000586 or GRMZM2G041694 or GRMZM2G000586 or sca1 or GRMZM2G000586 or gpm720 or GRMZM2G000586 or GRMZM2G043602 or GRMZM2G000586 or GRMZM2G128146 or GRMZM2G000586 or gl8 or GRMZM2G000586 or fdh1 or GRMZM2G000586 or adh2 or GRMZM2G000586 or GRMZM2G047800 or GRMZM2G000586 or GRMZM2G087323 or GRMZM2G000586 or GRMZM2G149272 or GRMZM2G000586 or GRMZM2G005107 or GRMZM2G000586 or GRMZM2G065171 or GRMZM2G000586 or GRMZM2G108338 or GRMZM2G000586 or GRMZM2G351023 or GRMZM2G000586 or GRMZM2G069523 or GRMZM2G000586 or GRMZM2G003692 or GRMZM2G000586 or GRMZM2G308463 or GRMZM2G000586 or GRMZM2G066840 or GRMZM2G000586 or GRMZM2G154007 or GRMZM2G000586 or GRMZM2G397055 or GRMZM2G000586 or GRMZM2G141799 or GRMZM2G000586 or ts2 or GRMZM2G000586 or GRMZM2G464885 or GRMZM2G000586 or GRMZM2G152981 or GRMZM2G000586 or GRMZM2G152975 or GRMZM2G000586 or GRMZM2G115442 or GRMZM2G000586 or adh1 or GRMZM2G000586 or GRMZM2G156739 or GRMZM2G403313 or GRMZM2G152258 or GRMZM2G403313 or GRMZM2G358051 or GRMZM2G403313 or GRMZM2G135277 or GRMZM2G403313 or GRMZM2G118183 or GRMZM2G403313 or GRMZM2G416110 or GRMZM2G403313 or GRMZM2G099696 or GRMZM2G403313 or GRMZM2G025243 or GRMZM2G403313 or GRMZM2G059361 or GRMZM2G403313 or GRMZM5G853065 or GRMZM2G403313 or GRMZM2G141256 or GRMZM2G403313 or GRMZM2G128577 or GRMZM2G403313 or GRMZM2G308351 or GRMZM2G403313 or GRMZM2G109743 or GRMZM2G403313 or GRMZM2G053958 or GRMZM2G403313 or GRMZM2G147191 or GRMZM2G403313 or GRMZM2G076981 or GRMZM2G403313 or GRMZM2G006119 or GRMZM2G403313 or GRMZM2G025885 or GRMZM2G403313 or GRMZM2G018037 or GRMZM2G403313 or GRMZM2G041694 or GRMZM2G403313 or sca1 or GRMZM2G403313 or gpm720 or GRMZM2G403313 or GRMZM2G043602 or GRMZM2G403313 or GRMZM2G128146 or GRMZM2G403313 or gl8 or GRMZM2G403313 or fdh1 or GRMZM2G403313 or adh2 or GRMZM2G403313 or GRMZM2G047800 or GRMZM2G403313 or GRMZM2G087323 or GRMZM2G403313 or GRMZM2G149272 or GRMZM2G403313 or GRMZM2G005107 or GRMZM2G403313 or GRMZM2G065171 or GRMZM2G403313 or GRMZM2G108338 or GRMZM2G403313 or GRMZM2G351023 or GRMZM2G403313 or GRMZM2G069523 or GRMZM2G403313 or GRMZM2G003692 or GRMZM2G403313 or GRMZM2G308463 or GRMZM2G403313 or GRMZM2G066840 or GRMZM2G403313 or GRMZM2G154007 or GRMZM2G403313 or GRMZM2G397055 or GRMZM2G403313 or GRMZM2G141799 or GRMZM2G403313 or ts2 or GRMZM2G403313 or GRMZM2G464885 or GRMZM2G403313 or GRMZM2G152981 or GRMZM2G403313 or GRMZM2G152975 or GRMZM2G403313 or GRMZM2G115442 or GRMZM2G403313 or adh1 or GRMZM2G403313 or GRMZM2G156739 or GRMZM2G152258 or GRMZM2G358051 or GRMZM2G152258 or GRMZM2G135277 or GRMZM2G152258 or GRMZM2G118183 or GRMZM2G152258 or GRMZM2G416110 or GRMZM2G152258 or GRMZM2G099696 or GRMZM2G152258 or GRMZM2G025243 or GRMZM2G152258 or GRMZM2G059361 or GRMZM2G152258 or GRMZM5G853065 or GRMZM2G152258 or GRMZM2G141256 or GRMZM2G152258 or GRMZM2G128577 or GRMZM2G152258 or GRMZM2G308351 or GRMZM2G152258 or GRMZM2G109743 or GRMZM2G152258 or GRMZM2G053958 or GRMZM2G152258 or GRMZM2G147191 or GRMZM2G152258 or GRMZM2G076981 or GRMZM2G152258 or GRMZM2G006119 or GRMZM2G152258 or GRMZM2G025885 or GRMZM2G152258 or GRMZM2G018037 or GRMZM2G152258 or GRMZM2G041694 or GRMZM2G152258 or sca1 or GRMZM2G152258 or gpm720 or GRMZM2G152258 or GRMZM2G043602 or GRMZM2G152258 or GRMZM2G128146 or GRMZM2G152258 or gl8 or GRMZM2G152258 or fdh1 or GRMZM2G152258 or adh2 or GRMZM2G152258 or GRMZM2G047800 or GRMZM2G152258 or GRMZM2G087323 or GRMZM2G152258 or GRMZM2G149272 or GRMZM2G152258 or GRMZM2G005107 or GRMZM2G152258 or GRMZM2G065171 or GRMZM2G152258 or GRMZM2G108338 or GRMZM2G152258 or GRMZM2G351023 or GRMZM2G152258 or GRMZM2G069523 or GRMZM2G152258 or GRMZM2G003692 or GRMZM2G152258 or GRMZM2G308463 or GRMZM2G152258 or GRMZM2G066840 or GRMZM2G152258 or GRMZM2G154007 or GRMZM2G152258 or GRMZM2G397055 or GRMZM2G152258 or GRMZM2G141799 or GRMZM2G152258 or ts2 or GRMZM2G152258 or GRMZM2G464885 or GRMZM2G152258 or GRMZM2G152981 or GRMZM2G152258 or GRMZM2G152975 or GRMZM2G152258 or GRMZM2G115442 or GRMZM2G152258 or adh1 or GRMZM2G152258 or GRMZM2G156739 or GRMZM2G358051 or GRMZM2G135277 or GRMZM2G358051 or GRMZM2G118183 or GRMZM2G358051 or GRMZM2G416110 or GRMZM2G358051 or GRMZM2G099696 or GRMZM2G358051 or GRMZM2G025243 or GRMZM2G358051 or GRMZM2G059361 or GRMZM2G358051 or GRMZM5G853065 or GRMZM2G358051 or GRMZM2G141256 or GRMZM2G358051 or GRMZM2G128577 or GRMZM2G358051 or GRMZM2G308351 or GRMZM2G358051 or GRMZM2G109743 or GRMZM2G358051 or GRMZM2G053958 or GRMZM2G358051 or GRMZM2G147191 or GRMZM2G358051 or GRMZM2G076981 or GRMZM2G358051 or GRMZM2G006119 or GRMZM2G358051 or GRMZM2G025885 or GRMZM2G358051 or GRMZM2G018037 or GRMZM2G358051 or GRMZM2G041694 or GRMZM2G358051 or sca1 or GRMZM2G358051 or gpm720 or GRMZM2G358051 or GRMZM2G043602 or GRMZM2G358051 or GRMZM2G128146 or GRMZM2G358051 or gl8 or GRMZM2G358051 or fdh1 or GRMZM2G358051 or adh2 or GRMZM2G358051 or GRMZM2G047800 or GRMZM2G358051 or GRMZM2G087323 or GRMZM2G358051 or GRMZM2G149272 or GRMZM2G358051 or GRMZM2G005107 or GRMZM2G358051 or GRMZM2G065171 or GRMZM2G358051 or GRMZM2G108338 or GRMZM2G358051 or GRMZM2G351023 or GRMZM2G358051 or GRMZM2G069523 or GRMZM2G358051 or GRMZM2G003692 or GRMZM2G358051 or GRMZM2G308463 or GRMZM2G358051 or GRMZM2G066840 or GRMZM2G358051 or GRMZM2G154007 or GRMZM2G358051 or GRMZM2G397055 or GRMZM2G358051 or GRMZM2G141799 or GRMZM2G358051 or ts2 or GRMZM2G358051 or GRMZM2G464885 or GRMZM2G358051 or GRMZM2G152981 or GRMZM2G358051 or GRMZM2G152975 or GRMZM2G358051 or GRMZM2G115442 or GRMZM2G358051 or adh1 or GRMZM2G358051 or GRMZM2G156739 or GRMZM2G135277 or GRMZM2G118183 or GRMZM2G135277 or GRMZM2G416110 or GRMZM2G135277 or GRMZM2G099696 or GRMZM2G135277 or GRMZM2G025243 or GRMZM2G135277 or GRMZM2G059361 or GRMZM2G135277 or GRMZM5G853065 or GRMZM2G135277 or GRMZM2G141256 or GRMZM2G135277 or GRMZM2G128577 or GRMZM2G135277 or GRMZM2G308351 or GRMZM2G135277 or GRMZM2G109743 or GRMZM2G135277 or GRMZM2G053958 or GRMZM2G135277 or GRMZM2G147191 or GRMZM2G135277 or GRMZM2G076981 or GRMZM2G135277 or GRMZM2G006119 or GRMZM2G135277 or GRMZM2G025885 or GRMZM2G135277 or GRMZM2G018037 or GRMZM2G135277 or GRMZM2G041694 or GRMZM2G135277 or sca1 or GRMZM2G135277 or gpm720 or GRMZM2G135277 or GRMZM2G043602 or GRMZM2G135277 or GRMZM2G128146 or GRMZM2G135277 or gl8 or GRMZM2G135277 or fdh1 or GRMZM2G135277 or adh2 or GRMZM2G135277 or GRMZM2G047800 or GRMZM2G135277 or GRMZM2G087323 or GRMZM2G135277 or GRMZM2G149272 or GRMZM2G135277 or GRMZM2G005107 or GRMZM2G135277 or GRMZM2G065171 or GRMZM2G135277 or GRMZM2G108338 or GRMZM2G135277 or GRMZM2G351023 or GRMZM2G135277 or GRMZM2G069523 or GRMZM2G135277 or GRMZM2G003692 or GRMZM2G135277 or GRMZM2G308463 or GRMZM2G135277 or GRMZM2G066840 or GRMZM2G135277 or GRMZM2G154007 or GRMZM2G135277 or GRMZM2G397055 or GRMZM2G135277 or GRMZM2G141799 or GRMZM2G135277 or ts2 or GRMZM2G135277 or GRMZM2G464885 or GRMZM2G135277 or GRMZM2G152981 or GRMZM2G135277 or GRMZM2G152975 or GRMZM2G135277 or GRMZM2G115442 or GRMZM2G135277 or adh1 or GRMZM2G135277 or GRMZM2G156739 or GRMZM2G118183 or GRMZM2G416110 or GRMZM2G118183 or GRMZM2G099696 or GRMZM2G118183 or GRMZM2G025243 or GRMZM2G118183 or GRMZM2G059361 or GRMZM2G118183 or GRMZM5G853065 or GRMZM2G118183 or GRMZM2G141256 or GRMZM2G118183 or GRMZM2G128577 or GRMZM2G118183 or GRMZM2G308351 or GRMZM2G118183 or GRMZM2G109743 or GRMZM2G118183 or GRMZM2G053958 or GRMZM2G118183 or GRMZM2G147191 or GRMZM2G118183 or GRMZM2G076981 or GRMZM2G118183 or GRMZM2G006119 or GRMZM2G118183 or GRMZM2G025885 or GRMZM2G118183 or GRMZM2G018037 or GRMZM2G118183 or GRMZM2G041694 or GRMZM2G118183 or sca1 or GRMZM2G118183 or gpm720 or GRMZM2G118183 or GRMZM2G043602 or GRMZM2G118183 or GRMZM2G128146 or GRMZM2G118183 or gl8 or GRMZM2G118183 or fdh1 or GRMZM2G118183 or adh2 or GRMZM2G118183 or GRMZM2G047800 or GRMZM2G118183 or GRMZM2G087323 or GRMZM2G118183 or GRMZM2G149272 or GRMZM2G118183 or GRMZM2G005107 or GRMZM2G118183 or GRMZM2G065171 or GRMZM2G118183 or GRMZM2G108338 or GRMZM2G118183 or GRMZM2G351023 or GRMZM2G118183 or GRMZM2G069523 or GRMZM2G118183 or GRMZM2G003692 or GRMZM2G118183 or GRMZM2G308463 or GRMZM2G118183 or GRMZM2G066840 or GRMZM2G118183 or GRMZM2G154007 or GRMZM2G118183 or GRMZM2G397055 or GRMZM2G118183 or GRMZM2G141799 or GRMZM2G118183 or ts2 or GRMZM2G118183 or GRMZM2G464885 or GRMZM2G118183 or GRMZM2G152981 or GRMZM2G118183 or GRMZM2G152975 or GRMZM2G118183 or GRMZM2G115442 or GRMZM2G118183 or adh1 or GRMZM2G118183 or GRMZM2G156739 or GRMZM2G416110 or GRMZM2G099696 or GRMZM2G416110 or GRMZM2G025243 or GRMZM2G416110 or GRMZM2G059361 or GRMZM2G416110 or GRMZM5G853065 or GRMZM2G416110 or GRMZM2G141256 or GRMZM2G416110 or GRMZM2G128577 or GRMZM2G416110 or GRMZM2G308351 or GRMZM2G416110 or GRMZM2G109743 or GRMZM2G416110 or GRMZM2G053958 or GRMZM2G416110 or GRMZM2G147191 or GRMZM2G416110 or GRMZM2G076981 or GRMZM2G416110 or GRMZM2G006119 or GRMZM2G416110 or GRMZM2G025885 or GRMZM2G416110 or GRMZM2G018037 or GRMZM2G416110 or GRMZM2G041694 or GRMZM2G416110 or sca1 or GRMZM2G416110 or gpm720 or GRMZM2G416110 or GRMZM2G043602 or GRMZM2G416110 or GRMZM2G128146 or GRMZM2G416110 or gl8 or GRMZM2G416110 or fdh1 or GRMZM2G416110 or adh2 or GRMZM2G416110 or GRMZM2G047800 or GRMZM2G416110 or GRMZM2G087323 or GRMZM2G416110 or GRMZM2G149272 or GRMZM2G416110 or GRMZM2G005107 or GRMZM2G416110 or GRMZM2G065171 or GRMZM2G416110 or GRMZM2G108338 or GRMZM2G416110 or GRMZM2G351023 or GRMZM2G416110 or GRMZM2G069523 or GRMZM2G416110 or GRMZM2G003692 or GRMZM2G416110 or GRMZM2G308463 or GRMZM2G416110 or GRMZM2G066840 or GRMZM2G416110 or GRMZM2G154007 or GRMZM2G416110 or GRMZM2G397055 or GRMZM2G416110 or GRMZM2G141799 or GRMZM2G416110 or ts2 or GRMZM2G416110 or GRMZM2G464885 or GRMZM2G416110 or GRMZM2G152981 or GRMZM2G416110 or GRMZM2G152975 or GRMZM2G416110 or GRMZM2G115442 or GRMZM2G416110 or adh1 or GRMZM2G416110 or GRMZM2G156739 or GRMZM2G099696 or GRMZM2G025243 or GRMZM2G099696 or GRMZM2G059361 or GRMZM2G099696 or GRMZM5G853065 or GRMZM2G099696 or GRMZM2G141256 or GRMZM2G099696 or GRMZM2G128577 or GRMZM2G099696 or GRMZM2G308351 or GRMZM2G099696 or GRMZM2G109743 or GRMZM2G099696 or GRMZM2G053958 or GRMZM2G099696 or GRMZM2G147191 or GRMZM2G099696 or GRMZM2G076981 or GRMZM2G099696 or GRMZM2G006119 or GRMZM2G099696 or GRMZM2G025885 or GRMZM2G099696 or GRMZM2G018037 or GRMZM2G099696 or GRMZM2G041694 or GRMZM2G099696 or sca1 or GRMZM2G099696 or gpm720 or GRMZM2G099696 or GRMZM2G043602 or GRMZM2G099696 or GRMZM2G128146 or GRMZM2G099696 or gl8 or GRMZM2G099696 or fdh1 or GRMZM2G099696 or adh2 or GRMZM2G099696 or GRMZM2G047800 or GRMZM2G099696 or GRMZM2G087323 or GRMZM2G099696 or GRMZM2G149272 or GRMZM2G099696 or GRMZM2G005107 or GRMZM2G099696 or GRMZM2G065171 or GRMZM2G099696 or GRMZM2G108338 or GRMZM2G099696 or GRMZM2G351023 or GRMZM2G099696 or GRMZM2G069523 or GRMZM2G099696 or GRMZM2G003692 or GRMZM2G099696 or GRMZM2G308463 or GRMZM2G099696 or GRMZM2G066840 or GRMZM2G099696 or GRMZM2G154007 or GRMZM2G099696 or GRMZM2G397055 or GRMZM2G099696 or GRMZM2G141799 or GRMZM2G099696 or ts2 or GRMZM2G099696 or GRMZM2G464885 or GRMZM2G099696 or GRMZM2G152981 or GRMZM2G099696 or GRMZM2G152975 or GRMZM2G099696 or GRMZM2G115442 or GRMZM2G099696 or adh1 or GRMZM2G099696 or GRMZM2G156739 or GRMZM2G025243 or GRMZM2G059361 or GRMZM2G025243 or GRMZM5G853065 or GRMZM2G025243 or GRMZM2G141256 or GRMZM2G025243 or GRMZM2G128577 or GRMZM2G025243 or GRMZM2G308351 or GRMZM2G025243 or GRMZM2G109743 or GRMZM2G025243 or GRMZM2G053958 or GRMZM2G025243 or GRMZM2G147191 or GRMZM2G025243 or GRMZM2G076981 or GRMZM2G025243 or GRMZM2G006119 or GRMZM2G025243 or GRMZM2G025885 or GRMZM2G025243 or GRMZM2G018037 or GRMZM2G025243 or GRMZM2G041694 or GRMZM2G025243 or sca1 or GRMZM2G025243 or gpm720 or GRMZM2G025243 or GRMZM2G043602 or GRMZM2G025243 or GRMZM2G128146 or GRMZM2G025243 or gl8 or GRMZM2G025243 or fdh1 or GRMZM2G025243 or adh2 or GRMZM2G025243 or GRMZM2G047800 or GRMZM2G025243 or GRMZM2G087323 or GRMZM2G025243 or GRMZM2G149272 or GRMZM2G025243 or GRMZM2G005107 or GRMZM2G025243 or GRMZM2G065171 or GRMZM2G025243 or GRMZM2G108338 or GRMZM2G025243 or GRMZM2G351023 or GRMZM2G025243 or GRMZM2G069523 or GRMZM2G025243 or GRMZM2G003692 or GRMZM2G025243 or GRMZM2G308463 or GRMZM2G025243 or GRMZM2G066840 or GRMZM2G025243 or GRMZM2G154007 or GRMZM2G025243 or GRMZM2G397055 or GRMZM2G025243 or GRMZM2G141799 or GRMZM2G025243 or ts2 or GRMZM2G025243 or GRMZM2G464885 or GRMZM2G025243 or GRMZM2G152981 or GRMZM2G025243 or GRMZM2G152975 or GRMZM2G025243 or GRMZM2G115442 or GRMZM2G025243 or adh1 or GRMZM2G025243 or GRMZM2G156739 or GRMZM2G059361 or GRMZM5G853065 or GRMZM2G059361 or GRMZM2G141256 or GRMZM2G059361 or GRMZM2G128577 or GRMZM2G059361 or GRMZM2G308351 or GRMZM2G059361 or GRMZM2G109743 or GRMZM2G059361 or GRMZM2G053958 or GRMZM2G059361 or GRMZM2G147191 or GRMZM2G059361 or GRMZM2G076981 or GRMZM2G059361 or GRMZM2G006119 or GRMZM2G059361 or GRMZM2G025885 or GRMZM2G059361 or GRMZM2G018037 or GRMZM2G059361 or GRMZM2G041694 or GRMZM2G059361 or sca1 or GRMZM2G059361 or gpm720 or GRMZM2G059361 or GRMZM2G043602 or GRMZM2G059361 or GRMZM2G128146 or GRMZM2G059361 or gl8 or GRMZM2G059361 or fdh1 or GRMZM2G059361 or adh2 or GRMZM2G059361 or GRMZM2G047800 or GRMZM2G059361 or GRMZM2G087323 or GRMZM2G059361 or GRMZM2G149272 or GRMZM2G059361 or GRMZM2G005107 or GRMZM2G059361 or GRMZM2G065171 or GRMZM2G059361 or GRMZM2G108338 or GRMZM2G059361 or GRMZM2G351023 or GRMZM2G059361 or GRMZM2G069523 or GRMZM2G059361 or GRMZM2G003692 or GRMZM2G059361 or GRMZM2G308463 or GRMZM2G059361 or GRMZM2G066840 or GRMZM2G059361 or GRMZM2G154007 or GRMZM2G059361 or GRMZM2G397055 or GRMZM2G059361 or GRMZM2G141799 or GRMZM2G059361 or ts2 or GRMZM2G059361 or GRMZM2G464885 or GRMZM2G059361 or GRMZM2G152981 or GRMZM2G059361 or GRMZM2G152975 or GRMZM2G059361 or GRMZM2G115442 or GRMZM2G059361 or adh1 or GRMZM2G059361 or GRMZM2G156739 or GRMZM5G853065 or GRMZM2G141256 or GRMZM5G853065 or GRMZM2G128577 or GRMZM5G853065 or GRMZM2G308351 or GRMZM5G853065 or GRMZM2G109743 or GRMZM5G853065 or GRMZM2G053958 or GRMZM5G853065 or GRMZM2G147191 or GRMZM5G853065 or GRMZM2G076981 or GRMZM5G853065 or GRMZM2G006119 or GRMZM5G853065 or GRMZM2G025885 or GRMZM5G853065 or GRMZM2G018037 or GRMZM5G853065 or GRMZM2G041694 or GRMZM5G853065 or sca1 or GRMZM5G853065 or gpm720 or GRMZM5G853065 or GRMZM2G043602 or GRMZM5G853065 or GRMZM2G128146 or GRMZM5G853065 or gl8 or GRMZM5G853065 or fdh1 or GRMZM5G853065 or adh2 or GRMZM5G853065 or GRMZM2G047800 or GRMZM5G853065 or GRMZM2G087323 or GRMZM5G853065 or GRMZM2G149272 or GRMZM5G853065 or GRMZM2G005107 or GRMZM5G853065 or GRMZM2G065171 or GRMZM5G853065 or GRMZM2G108338 or GRMZM5G853065 or GRMZM2G351023 or GRMZM5G853065 or GRMZM2G069523 or GRMZM5G853065 or GRMZM2G003692 or GRMZM5G853065 or GRMZM2G308463 or GRMZM5G853065 or GRMZM2G066840 or GRMZM5G853065 or GRMZM2G154007 or GRMZM5G853065 or GRMZM2G397055 or GRMZM5G853065 or GRMZM2G141799 or GRMZM5G853065 or ts2 or GRMZM5G853065 or GRMZM2G464885 or GRMZM5G853065 or GRMZM2G152981 or GRMZM5G853065 or GRMZM2G152975 or GRMZM5G853065 or GRMZM2G115442 or GRMZM5G853065 or adh1 or GRMZM5G853065 or GRMZM2G156739 or GRMZM2G141256 or GRMZM2G128577 or GRMZM2G141256 or